One subsystem of Path2Models BMID000000142026, a genome-scale metabolic model of Synechococcus sp. (strain WH8102): 2 reactions and 2 genes.
The model assigns no subsystems; reactions are grouped by the KEGG pathway of their KEGG reaction, so a group may be only a fragment of its pathway. Arrows are two-way because the pipeline did not curate directions.

reaction | equation | compartment | EC | gene rule | PMID
Aldehyde:NAD+ oxidoreductase | H2O + aldehyde + NAD(+) <=> 2 H(+) + NADH(2-) + fatty acid anion | intracellular | 1.2.1.3, 1.2.1.5 | SYNW1956 | -
Palmitate:CoA ligase (AMP-forming) | diphosphate(3-) + AMP + palmitoyl-CoA <=> palmitate + CoA + ATP | intracellular | 6.2.1.12, 6.2.1.3 | SYNW0669 | -

Genes: SYNW1956, SYNW0669

Subsystem: Fatty acid degradation